Valine, leucine and isoleucine degradation in an organism or community that the file does not name
Subsystem of SRR9275399.asm1 (Gibbons-Lab/2021_microbiome_course_data), a genome-scale metabolic model of an organism or community that the file does not name. It holds 8 reactions and 7 genes.
The model file names no subsystems; reactions are grouped by the subsystem or pathway that their identifiers have in BiGG, VMH, KEGG or MetaCyc, so a group may be only a fragment of its pathway.

- Trans-2-Methylbut-2-enoyl-CoA + H2O -> (S)-3-Hydroxy-2-methylbutyryl-CoA in the cytosol. 2 Methylprop 2 enoyl CoA  2 Methylbut 2 enoyl CoA (EC 4.2.1.17), no gene assigned.
- (S)-3-Hydroxy-2-methylbutyryl-CoA + Nicotinamide adenine dinucleotide <-> 2-Methyl-3-acetoacetyl-CoA + H+ + Nicotinamide adenine dinucleotide - reduced in the cytosol. 3 hydroxyacyl CoA dehydrogenase  2 Methylacetoacetyl CoA (EC 1.1.1.178, 1.1.1.35), encoded by k79_194_15.
- 2-Methyl-3-acetoacetyl-CoA + Coenzyme A -> Acetyl-CoA + Propanoyl-CoA in the cytosol. 2-Methylacetyl-CoA thiolase (EC 2.3.1.16, 2.3.1.9), no gene assigned.
- 3-Methylbut-2-enoyl-CoA + ATP + Bicarbonate -> 3-Methylglutaconyl-CoA + ADP + H+ + Phosphate in the cytosol. Methylcrotonoyl-CoA carboxylase (EC 6.4.1.4), encoded by k79_273_34 or k79_63_36.
- 3-Methylglutaconyl-CoA + H2O <-> Hydroxymethylglutaryl CoA in the cytosol. Methylglutaconyl-CoA hydratase (EC 4.2.1.18), no gene assigned.
- 4-Methyl-2-oxopentanoate + Coenzyme A + Nicotinamide adenine dinucleotide <-> CO2 + Isovaleryl-CoA + Nicotinamide adenine dinucleotide - reduced in the cytosol. 2-oxoisovalerate dehydrogenase (acylating; 4-methyl-2-oxopentaoate) (EC 1.2.1.25), encoded by k79_273_12 or k79_302_122 or k79_61_31 or (k79_219_4 and k79_61_31).
- 3-Methyl-2-oxobutanoate + Coenzyme A + Nicotinamide adenine dinucleotide -> CO2 + Isobutyryl-CoA + Nicotinamide adenine dinucleotide - reduced in the cytosol. 2-oxoisovalerate dehydrogenase (acylating; 3-methyl-2-oxobutanoate) (EC 1.2.1.25), encoded by k79_273_12 or k79_302_122 or k79_61_31 or (k79_219_4 and k79_61_31).
- (S)-3-Methyl-2-oxopentanoate + Coenzyme A + Nicotinamide adenine dinucleotide -> 2-Methylbutanoyl-CoA + CO2 + Nicotinamide adenine dinucleotide - reduced in the cytosol. 2-oxoisovalerate dehydrogenase (acylating; 3-methyl-2-oxopentanoate) (EC 1.2.1.25), encoded by k79_273_12 or k79_302_122 or k79_61_31 or (k79_219_4 and k79_61_31).